Taurine and hypotaurine metabolism in an organism or community that the file does not name
Subsystem of 1496.3132.PATRIC.KEGGprot.bhi (csbl/cdifficile_diet_interactions), a genome-scale metabolic model of an organism or community that the file does not name. It holds 3 reactions and 6 genes.
The model file names no subsystems; reactions are grouped by the subsystem or pathway that their identifiers have in BiGG, VMH, KEGG or MetaCyc, so a group may be only a fragment of its pathway.
Identifiers like cdf:CD630_11750 are KEGG genes, often of other species, which seem to stand in for this genome's matching genes.

reaction | equation | compartment | EC | gene rule | PMID
Acetate Kinase (Ec:2.7.2.1) | Acetate + ATP ⇌ Acetylphosphate + ADP | cytosol | 2.7.2.1, 2.7.2.15 | cdf:CD630_11750 | -
Acetyl-Coa:Phosphate Acetyltransferase | Phosphate + Acetyl-CoA ⇌ CoA + Acetylphosphate | cytosol | 2.3.1.8 | cdc:CD196_2524 or pdc:CDIF630_02124 or rtg:NCTC13098_06494 | -
(5-L-Glutamyl)-Peptide:Taurine 5-Glutamyltransferase | Taurine + (5-L-Glutamyl)-peptide ⇌ 5-Glutamyl-taurine + Peptide | cytosol | 2.3.2.2 | cdf:CD630_15340 or hpaz:K756_11830 | -